Reactions with no subsystem in Pseudomonas aeruginosa E2
Subsystem of AGORA2 Pseudomonas aeruginosa E2, a genome-scale metabolic model of Pseudomonas aeruginosa E2, version 2.01. It holds 4 reactions and 3 genes.

- Ephedrine + NAD+ <-> 2 H+ + NADH + (R)-2-Methylimino-1-phenylpropan-1-ol in the cytoplasm. (-)-Ephedrine:NAD+ 2-oxidoreductase, encoded by P998_RS22035.
- timnodonic acid C20:5, n-3 <-> (5Z,7E,9E,14Z,17Z)-Eicosapentaenoate in the cytoplasm. (5Z,8Z,11Z,14Z,17Z)-eicosapentaenoate delta8,11-delta7,9-isomerase, encoded by WP_003093628.1.
- trans-Zeatin + UDP-alpha-D-xylose(2-) <-> H+ + O-beta-D-Xyloxylzeatin + UDP in the cytoplasm. UDP-D-xylose:zeatin O-beta-D-xylosyltransferase, encoded by WP_003091193.1.
- 0.0079397 10-Formyltetrahydrofolate + 0.0079397 2-Demethylmenaquinone 8 + 0.0079397 5-Methyltetrahydrofolate + 0.0079397 acyl carrier protein + 0.0018061 Peptidoglycan polymer (n subunits) + 0.0079397 Adenosylcobalamin + 0.26756 L-alanine + 0.0079397 S-Adenosyl-L-methionine + 0.1934 L-arginine + 0.14833 L-asparagine + 0.14833 L-aspartate + 41.2914 ATP + 0.0079397 calcium(2+) + 0.0079397 Chloride + 0.0085871 cardiolipin (tetraoctadecanoyl, n-C18:0) + 0.0085871 cardiolipin (14-methyl-hexadecanoyl, anteiso-C17) + 0.0085871 cardiolipin (15-methyl-hexadecanoyl, iso-C17) + 0.0079397 CoA + 0.0079397 Co2+ + 0.025039 core oligosaccharide lipid A + 0.026124 CTP + 0.0079397 Cu2+ + 0.056954 L-cysteine + 0.0090279 dATP + 0.017841 dCTP + 0.017841 dGTP + DNA replication + 0.02504 dTDP-L-rhamnose + 0.0090279 dTTP + 0.0079397 FAD + 0.0079397 Fe2+ + 0.0079397 Fe3+ + 0.261 L-glutamine + 0.261 L-glutamate + 0.40933 Glycine + 0.0079397 Reduced glutathione + 0.042403 GTP + 41.257 H+ + 0.081948 L-histidine + 0.27043 L-isoleucine + 0.0079397 potassium + 0.02504 KDO(2)-lipid IV(A) with laurate + 0.34746 L-leucine + 0.3237 L-lysine + 0.1135 L-methionine + 0.0079397 magnesium + 0.0079397 Mn2+ + 0.0079397 Menaquinone 8 + 0.0079397 NAD+ + 0.0079397 NADP+ + 0.0085871 phosphatidylethanolamine (dioctadecanoyl, n-C18:0) + 0.0085871 Phosphatidylethanolamine (14-methyl-hexadecanoyl, anteiso-C17) + 0.0085871 Phosphatidylethanolamine (15-methyl-hexadecanoyl, iso-C17) + 0.0085871 Phosphatidylglycerol (dioctadecanoyl, n-C18:0) + 0.0085871 Phosphatidylglycerol (14-methyl-hexadecanoyl, anteiso-C17) + 0.0085871 Phosphatidylglycerol (15-methyl-hexadecanoyl, iso-C17) + 0.17619 L-phenylalanine + 0.0079397 Protoheme + 0.16103 L-proline + Protein biosynthesis + 0.0079397 Putrescine + 0.0079397 Pyridoxal 5-phosphate + 0.0079397 Ubiquinone-8 + 0.0079397 Riboflavin + RNA transcription + 0.21675 L-serine + 0.0079397 Siroheme + 0.0079397 sulfate + 0.0079397 Spermidine + 0.0079397 5,6,7,8-Tetrahydrofolate + 0.0079397 Thiamine diphosphate + 0.18684 L-threonine + 0.054496 L-tryptophan + 0.11104 L-tyrosine + 0.0018061 Undecaprenyl diphosphate + 0.028225 UTP + 0.30772 L-valine + 0.0079397 Zinc -> 0.0072242 Peptidoglycan polymer (n-1 subunits) + 41.257 ADP + 0.0079397 apoprotein + Produced biomass + 0.0079397 Cobinamide + 0.0079397 5,6-Dimethylbenzimidazole + 45.354 H2O + 41.2491 phosphate + 0.18488 Diphosphate in the cytoplasm. bio1, no gene assigned.